Model Exported from COBRA Toolbox (hongzhonglu/yeast_GEM_multi_omics_analysis): Pantothenate and coa biosynthesis
Organism: Saccharomyces cerevisiae S288C
10 reactions and 10 genes.

reaction | equation | compartment | EC | gene rule | PMID
2-dehydropantoate 2-reductase | 2-dehydropantoate + H+ + NADPH -> (R)-pantoate + NADP(+) | cytoplasm | - | PAN5 [YHR063C] | -
pantothenate synthase | (R)-pantoate + ATP + beta-alanine -> (R)-pantothenate + AMP + diphosphate + H+ | cytoplasm | - | PAN6 [YIL145C] | -
pantothenate kinase | (R)-pantothenate + ATP -> (R)-4'-phosphopantothenic acid + ADP + H+ | cytoplasm | - | CAB1 [YDR531W] | -
phosphopantothenate-cysteine ligase | (R)-4'-phosphopantothenic acid + CTP + L-cysteine -> CMP + diphosphate + H+ + N-[(R)-4-phosphonopantothenoyl]-L-cysteine | cytoplasm | - | CAB2 [YIL083C] | -
phosphopantothenoylcysteine decarboxylase | H+ + N-[(R)-4-phosphonopantothenoyl]-L-cysteine -> CO2 + pantetheine 4'-phosphate | cytoplasm | - | CAB3 [YKL088W] and SIS2 [YKR072C] and VHS3 [YOR054C] | -
pantetheine-phosphate adenylyltransferase | ATP + H+ + pantetheine 4'-phosphate -> 3'-dephospho-CoA + diphosphate | cytoplasm | - | CAB4 [YGR277C] | -
dephospho-CoA kinase | 3'-dephospho-CoA + ATP -> ADP + CoA + H+ | cytoplasm | - | CAB5 [YDR196C] | -
3-methyl-2-oxobutanoate hydroxymethyltransferase | 3-methyl-2-oxobutanoate + 5,10-methylenetetrahydrofolate + H2O -> 2-dehydropantoate + THF | cytoplasm | - | ECM31 [YBR176W] | -
panthetheine-phosphate adenylyltransferase | ATP + H+ + pantetheine 4'-phosphate -> 3'-dephospho-CoA + diphosphate | cytoplasm | - | - | -
dephospho-CoA kinase | 3'-dephospho-CoA + ATP -> ADP + CoA + H+ | cytoplasm | - | CAB5 [YDR196C] | -